One subsystem of AGORA2 Helicobacter pylori Hp M9, a genome-scale metabolic model of Helicobacter pylori Hp M9, version 2.01: 9 reactions and 18 genes.
Reactions are grouped by the subsystem they have in other AGORA2 strains.

reaction | equation | compartment | EC | gene rule | PMID
Acetyl-CoA:carbon-dioxide ligase (ADP-forming) | Acetyl-CoA + Carboxybiotin-carboxyl-carrier protein => Holocarboxylase (biotin covalent bound to Lys residue of apoC) + Malonyl-CoA | cytoplasm | 6.4.1.2 | AYS56_RS05195 and AYS56_RS03230 | -
acetate kinase | Acetate + ATP <=> Acetyl phosphate + ADP | cytoplasm | 2.7.2.1 | WP_000404801.1 or AYS56_RS04960 | -
phosphotransacetylase | Acetyl-CoA + phosphate <=> Acetyl phosphate + CoA | cytoplasm | 2.3.1.8 | AYS56_RS04965 or WP_001191509.1 | -
Acyl-CoA hydrolase | Acyl coenzyme A + H2O <=> R total + CoA + 2 H+ | cytoplasm | - | AYS56_RS04890 | -
(R)-Acetoin racemase | (R)-Acetoin <=> (S)-Acetoin | cytoplasm | - | WP_000861425.1 or AYS56_RS07645 | -
(S)-alpha-hydroxyglutarate dehydrogenase | NAD+ + (S)-2-Hydroxyglutarate <=> 2-Oxoglutarate + H+ + NADH | cytoplasm | - | WP_000285087.1 or AYS56_RS00440 | -
alcohol dehydrogenase (glycerol) | D-Glyceraldehyde + H+ + NADH <=> Glycerol + NAD+ | cytoplasm | 1.1.1.1 | AYS56_RS01280 or AYS56_RS07585 | -
Pyruvate-flavodoxin oxidoreductase (EC 1.2.7.-) | Acetyl-CoA + CO2 + Reduced ferredoxin <=> CoA + Oxidized ferredoxin + H+ + Pyruvate | cytoplasm | 1.2.7.1 | AYS56_RS01250 or AYS56_RS01235 or AYS56_RS01240 or AYS56_RS01245 | -
2-aceto-2-hydroxybutanoate synthase | 2-Oxobutanoate + H+ + Pyruvate => (S)-2-Aceto-2-hydroxybutanoate + CO2 | cytoplasm | 2.2.1.6 | WP_001232637.1 | -

Genes: AYS56_RS05195, AYS56_RS03230, WP_001232637.1, WP_000404801.1, AYS56_RS04960, AYS56_RS04890, WP_000861425.1, AYS56_RS07645, WP_000285087.1, AYS56_RS00440, AYS56_RS01280, AYS56_RS07585, AYS56_RS01250, AYS56_RS01235, AYS56_RS01240, AYS56_RS01245, AYS56_RS04965, WP_001191509.1

Subsystem: Pyruvate metabolism